B_producta (DriesClose/Validation-PaRMMoSaHN): L-leucine degradation I
Organism: an organism or community that the file does not name
11 reactions and 6 genes.

reaction | equation | compartment | EC | gene rule | PMID
L-Leucine:2-oxoglutarate aminotransferase | 2-Oxoglutarate + L-Leucine <=> L-Glutamate + 4MOP | cytosol | 2.6.1.42 | OCPOBL_25670 | -
L-Valine:2-oxoglutarate aminotransferase | 2-Oxoglutarate + L-Valine <=> L-Glutamate + 3-Methyl-2-oxobutanoate | cytosol | 2.6.1.42 | OCPOBL_25670 | -
L-Isoleucine:2-oxoglutarate aminotransferase | 2-Oxoglutarate + L-Isoleucine <=> L-Glutamate + 3MOP | cytosol | 2.6.1.42 | OCPOBL_25670 | -
(S)-3-methyl-2-oxopentanoate:NAD+ 2-oxidoreductase (CoA-methylbutanoylating) | NAD + CoA + 3MOP => CO2 + NADH + 2-Methylbutyryl-CoA | cytosol | 1.2.1.25 | OCPOBL_27255 | -
3-methyl-2-oxobutanoate:NAD+ oxidoreductase (CoA-mehtylpropanoylating) | NAD + CoA + 3-Methyl-2-oxobutanoate => CO2 + NADH + Isobutyryl-CoA | cytosol | 1.2.1.25 | OCPOBL_27255 | -
4-methyl-2-oxopentanoate:NAD+ oxidoreductase (CoA-mehtylpropanoylating) | NAD + CoA + 4MOP => CO2 + NADH + Isovaleryl-CoA | cytosol | 1.2.1.25 | OCPOBL_27255 | -
3-Methylbutanoyl-CoA:(acceptor) 2,3-oxidoreductase | H+ + FAD + Isovaleryl-CoA => FADH2 + Dimethylacryloyl-CoA | cytosol | 1.3.8.4 | - | -
3-Methylcrotonoyl-CoA:carbon-dioxide ligase (ADP-forming) | ATP + H2CO3 + Dimethylacryloyl-CoA => Phosphate + H+ + ADP + 3-Methylglutaconyl-CoA | cytosol | 6.4.1.4 | (OCPOBL_02505 or OCPOBL_03345) and OCPOBL_06145 | -
(S)-3-Hydroxy-3-methylglutaryl-CoA hydro-lyase (trans-3-methylglutaconyl-CoA-forming) | HMG-CoA <=> H2O + 3-Methylglutaconyl-CoA | cytosol | 4.2.1.18 | OCPOBL_18980 | -
(S)-3-hydroxy-3-methylglutaryl-CoA acetoacetate-lyase (acetyl-CoA-forming) | HMG-CoA => Acetyl-CoA + Acetoacetate | cytosol | 4.1.3.4 | - | -
3-hydroxy-3-(4-methylpent-3-en-1-yl)glutaryl-CoA acetate-lyase (7-methyl-3-oxooct-6-enoyl-CoA-forming) | 3-Hydroxy-3-(4-methylpent-3-en-1-yl)glutaryl-CoA <=> Acetate + 7-Methyl-3-oxo-6-octenoyl-CoA | cytosol | 4.1.3.4 | - | -

Genes: OCPOBL_25670, OCPOBL_27255, OCPOBL_18980, OCPOBL_02505, OCPOBL_03345, OCPOBL_06145